Fig3A_workspace (cristalzucsd/Achromobacter_xylosoxidans): Propanoate metabolism
Organism: Achromobacter
7 reactions and 7 genes.
The model file names no subsystems; reactions are grouped by the subsystem or pathway that their identifiers have in BiGG, VMH, KEGG or MetaCyc, so a group may be only a fragment of its pathway.

1. APAT 1 (R_APAT_1)
   ATP + Propionate (n-C3:0) ⇌ Propionyladenylate + Diphosphate  (cytosol)
   Genes: G_fig_222_273_peg_1435 or G_fig_222_273_peg_1467

2. PACPT 1 (R_PACPT_1)
   Coenzyme A + Propionyladenylate ⇌ AMP + Propanoyl-CoA  (cytosol)
   Genes: G_fig_222_273_peg_1435 or G_fig_222_273_peg_1467

3. R_PPNDH2
   Flavin adenine dinucleotide oxidized + Propanoyl-CoA ⇌ Flavin adenine dinucleotide reduced + Propenoyl-CoA  (cytosol)
   Genes: G_fig_222_273_peg_1426

4. 3-Hydroxypropionyl-CoA hydro-lyase (R_HPHL), EC 4.2.1.116, 4.2.1.17
   3-Hydroxypropionyl-CoA ⇌ H2O + Propenoyl-CoA  (cytosol)
   Genes: G_fig_222_273_peg_1609 or G_fig_222_273_peg_2678 or G_fig_222_273_peg_3725 or G_fig_222_273_peg_462

5. (S)-Methylmalonate semialdehyde:NAD+ oxidoreductase (CoA-propanoylating) (R_MMTSAO), EC 1.2.1.27
   Coenzyme A + (S)-Methylmalonate semialdehyde + Nicotinamide adenine dinucleotide → CO2 + Nicotinamide adenine dinucleotide - reduced + Propanoyl-CoA  (cytosol)
   Genes: G_fig_222_273_peg_1426

6. 3-oxopropionyl-CoA:NAD+ oxidoreductase (R_OCDOR)
   H+ + Malonyl CoA + Nicotinamide adenine dinucleotide phosphate - reduced → 3-oxopropionyl-CoA + H2O + Nicotinamide adenine dinucleotide phosphate  (cytosol)

7. 3-hydroxypropionyl-CoA:NADP+ oxidoreductase (R_HPCOR), EC 1.1.1.-
   3-oxopropionyl-CoA + 2 H+ + Nicotinamide adenine dinucleotide phosphate - reduced → 3-Hydroxypropionyl-CoA + Nicotinamide adenine dinucleotide phosphate  (cytosol)

Genes: G_fig_222_273_peg_1435, G_fig_222_273_peg_1467, G_fig_222_273_peg_1609, G_fig_222_273_peg_2678, G_fig_222_273_peg_3725, G_fig_222_273_peg_462, G_fig_222_273_peg_1426